Thiamine metabolism in Helicobacter pylori Hp M2
Subsystem of AGORA2 Helicobacter pylori Hp M2, a genome-scale metabolic model of Helicobacter pylori Hp M2, version 2.01. It holds 6 reactions and 11 genes.
Reactions are grouped by the subsystem they have in other AGORA2 strains.

reaction | equation | compartment | EC | gene rule | PMID
HMPK1: hydroxymethylpyrimidine kinase (ATP) | 4-Amino-5-hydroxymethyl-2-methylpyrimidine + ATP => 4-Amino-2-methyl-5-phosphomethylpyrimidine + ADP + H+ | cytoplasm | 2.7.1.49 | AYS02_RS04835 | -
PMPK: phosphomethylpyrimidine kinase | 4-Amino-2-methyl-5-phosphomethylpyrimidine + ATP => 2-Methyl-4-amino-5-hydroxymethylpyrimidine diphosphate + ADP | cytoplasm | 2.7.4.7 | 992118.3.1007_18.peg | -
TMPPP: thiamine-phosphate diphosphorylase | 2-Methyl-4-amino-5-hydroxymethylpyrimidine diphosphate + 4-Methyl-5-(2-phosphoethyl)-thiazole + H+ => Diphosphate + Thiamin monophosphate | cytoplasm | 2.5.1.3 | AYS02_RS04830 | -
TMPPP_1: Thiamine-phosphate diphosphorylase | 2-Methyl-4-amino-5-hydroxymethylpyrimidine diphosphate + 4-Methyl-5-[2-(phosphonooxy)ethyl]-1,3-thiazole-2-carboxylate + 2 H+ <=> CO2 + Diphosphate + Thiamin monophosphate | cytoplasm | - | 992118.3.1006_5.peg | -
THZPSN: thiazole phosphate synthesis | ATP + L-cysteine + 1-deoxy-D-xylulose 5-phosphate + L-tyrosine => 4-Hydroxy-benzyl alcohol + 4-Methyl-5-(2-phosphoethyl)-thiazole + L-alanine + AMP + CO2 + H2O + H+ + Diphosphate | cytoplasm | - | unknown genes and (AYS02_RS02925 or AYS02_RS01360 or WP_001147597.1) and unknown genes and (AYS02_RS04680 or AYS02_RS03040) | -
TMDPK: Thiamin Pyrophosphokinase (Ec 2.7.6.2) | ATP + Thiamin => AMP + H+ + Thiamine diphosphate | cytoplasm | 2.7.6.2 | AYS02_RS06650 or AYS02_RS06580 | -

Genes: AYS02_RS04835, 992118.3.1007_18.peg, AYS02_RS02925, AYS02_RS01360, WP_001147597.1, AYS02_RS04680, AYS02_RS03040, AYS02_RS06650, AYS02_RS06580, AYS02_RS04830, 992118.3.1006_5.peg